workspaceFinalTests12thSep (franciscozorrilla/Chalmers-iGEM2018): Lipoic acid metabolism
Organism: an organism or community that the file does not name
3 reactions.

1. protein N6-(octanoyl)lysine:sulfur sulfurtransferase, EC 2.8.1.8
   2 S-Adenosyl-L-methionine + Protein N6-(octanoyl)lysine + 2 Sulfur => 2 L-Methionine + Protein N6-(lipoyl)lysine + 2 5'-Deoxyadenosine  (system)

2. octanoyl-[acp]:sulfur sulfurtransferase, EC 2.8.1.8
   2 S-Adenosyl-L-methionine + Octanoyl-ACP (n-C8:0ACP) + 2 Sulfur => 2 L-Methionine + Lipoyl-[acp] + 2 5'-Deoxyadenosine  (system)

3. ATP:lipoate adenylyltransferase, EC 2.7.7.63
   ATP + Lipoate => Diphosphate + Lipoyl-AMP  (system)